Cardiolipin Biosynthesis CL(i-12:0/i-15:0/a-13:0/i-24:0)[rac] (PW536452)

Organism: Mus musculus
Category: Metabolic
Propagated by homology from PW412507

Description
Cardiolipin (CL) is an important component of the inner mitochondrial membrane where it constitutes about 20% of the total lipid composition. It is essential for the optimal function of numerous enzymes that are involved in mitochondrial energy metabolism (Wikipedia). Cardiolipin biosynthesis occurs mainly in the mitochondria, but there also exists an alternative synthesis route for CDP-diacylglycerol that takes place in the endoplasmic reticulum. This second route may supplement this pathway. All membrane-localized enzymes are coloured dark green in the image. First, dihydroxyacetone phosphate (or glycerone phosphate) from glycolysis is used by the cytosolic enzyme glycerol-3-phosphate dehydrogenase [NAD(+)] to synthesize sn-glycerol 3-phosphate. Second, the mitochondrial outer membrane enzyme glycerol-3-phosphate acyltransferase esterifies an acyl-group to the sn-1 position of sn-glycerol 3-phosphate to form 1-acyl-sn-glycerol 3-phosphate (lysophosphatidic acid or LPA). Third, the enzyme 1-acyl-sn-glycerol-3-phosphate acyltransferase converts LPA into phosphatidic acid (PA or 1,2-diacyl-sn-glycerol 3-phosphate) by esterifying an acyl-group to the sn-2 position of the glycerol backbone. PA is then transferred to the inner mitochondrial membrane to continue cardiolipin synthesis. Fourth, magnesium-dependent phosphatidate cytidylyltransferase catalyzes the conversion of PA into CDP-diacylglycerol. Fifth, CDP-diacylglycerol--glycerol-3-phosphate 3-phosphatidyltransferase synthesizes phosphatidylglycerophosphate (PGP). Sixth, phosphatidylglycerophosphatase and protein-tyrosine phosphatase dephosphorylates PGP to form phosphatidylglycerol (PG). Last, cardiolipin synthase catalyzes the synthesis of cardiolipin by transferring a phosphatidyl group from a second CDP-diacylglycerol to PG. It requires a divalent metal cation cofactor.

Reactions among these elements
1. Dihydroxyacetone phosphate + NADH => Glycerol 3-phosphate + NAD; enzyme: Glycerol-3-phosphate dehydrogenase [NAD(+)], cytoplasmic (Gpd1)
2. Isododecanoyl-CoA + Glycerol 3-phosphate => Coenzyme A + LysoPA(i-12:0/0:0); enzyme: Glycerol-3-phosphate acyltransferase
3. LysoPA(i-12:0/0:0) + Isopentadecanoyl-CoA => PA(i-12:0/i-15:0) + Coenzyme A; enzyme: 1-Acyl-sn-glycerol-3-phosphate acyltransferase epsilon
4. Cytidine triphosphate + PA(i-12:0/i-15:0) => Pyrophosphate + CDP-DG(i-12:0/i-15:0); enzyme: Phosphatidate cytidylyltransferase 2
5. CDP-DG(i-12:0/i-15:0) + Glycerol 3-phosphate => PGP(i-12:0/i-15:0) + Cytidine monophosphate; enzyme: CDP-diacylglycerol--glycerol-3-phosphate 3-phosphatidyltransferase, mitochondrial

Proteins
Glycerol-3-phosphate dehydrogenase [NAD(+)], cytoplasmic (Gpd1, P13707); Glycerol-3-phosphate dehydrogenase [NAD(+)], cytoplasmic (Gpd1, Q5DTS5); 1-Acyl-sn-glycerol-3-phosphate acyltransferase epsilon (Agpat5, Q9D1E8); 1-acyl-sn-glycerol-3-phosphate acyltransferase epsilon (Agpat5, Q8CGN6); Phosphatidate cytidylyltransferase 2 (Cds2, Q99L43); Phosphatidate cytidylyltransferase 2 (Cds2, Q6NSU1); CDP-diacylglycerol--glycerol-3-phosphate 3-phosphatidyltransferase, mitochondrial (Pgs1, Q8BHF7); CDP-diacylglycerol--glycerol-3-phosphate 3-phosphatidyltransferase, mitochondrial (Pgs1, Q8R4R7); Phosphatidylglycerophosphatase and protein-tyrosine phosphatase 1 (Ptpmt1, Q66GT5); Phosphatidylglycerophosphatase and protein-tyrosine phosphatase 1 (Ptpmt1, Q9D622); Glycerol-3-phosphate acyltransferase; Cardiolipin synthase

Genes in the diagram
Gpam, Crls1

Metabolites
CDP-DG(a-13:0/i-24:0); CDP-DG(i-12:0/i-15:0); Coenzyme A; Cytidine monophosphate; Cytidine triphosphate; Dihydroxyacetone phosphate; Glycerol 3-phosphate; Hydrogen Ion; Isododecanoyl-CoA; Isopentadecanoyl-CoA; LysoPA(i-12:0/0:0); NAD; NADH; PA(i-12:0/i-15:0); PG(16:0/16:0); PGP(i-12:0/i-15:0); Phosphate; Pyrophosphate; Water